Cardiolipin Biosynthesis CL(16:0/18:0/20:4(5Z,8Z,11Z,14Z)/18:1(9Z)) (SMP0206003)

Organism: Homo sapiens
Category: Metabolic

Summary
Cardiolipin (CL) is an important component of the inner mitochondrial membrane where it constitutes about 20% of the total lipid composition. It is essential for the optimal function of numerous enzymes that are involved in mitochondrial energy metabolism (Wikipedia). Cardiolipin biosynthesis occurs mainly in the mitochondria, but there also exists an alternative synthesis route for CDP-diacylglycerol that takes place in the endoplasmic reticulum. This second route may supplement this pathway. All membrane-localized enzymes are coloured dark green in the image. First, dihydroxyacetone phosphate (or glycerone phosphate) from glycolysis is used by the cytosolic enzyme glycerol-3-phosphate dehydrogenase [NAD(+)] to synthesize sn-glycerol 3-phosphate. Second, the mitochondrial outer membrane enzyme glycerol-3-phosphate acyltransferase esterifies an acyl-group to the sn-1 position of sn-glycerol 3-phosphate to form 1-acyl-sn-glycerol 3-phosphate (lysophosphatidic acid or LPA). Third, the enzyme 1-acyl-sn-glycerol-3-phosphate acyltransferase converts LPA into phosphatidic acid (PA or 1,2-diacyl-sn-glycerol 3-phosphate) by esterifying an acyl-group to the sn-2 position of the glycerol backbone. PA is then transferred to the inner mitochondrial membrane to continue cardiolipin synthesis. Fourth, magnesium-dependent phosphatidate cytidylyltransferase catalyzes the conversion of PA into CDP-diacylglycerol. Fifth, CDP-diacylglycerol--glycerol-3-phosphate 3-phosphatidyltransferase synthesizes phosphatidylglycerophosphate (PGP). Sixth, phosphatidylglycerophosphatase and protein-tyrosine phosphatase dephosphorylates PGP to form phosphatidylglycerol (PG). Last, cardiolipin synthase catalyzes the synthesis of cardiolipin by transferring a phosphatidyl group from a second CDP-diacylglycerol to PG. It requires a divalent metal cation cofactor.

Reactions among these elements
1. Dihydroxyacetone phosphate + NADH => Glycerol 3-phosphate + NAD; enzyme: Glycerol-3-phosphate dehydrogenase [NAD(+)], cytoplasmic (GPD1)
2. LysoPA(16:0/0:0) + Stearoyl-CoA => PA(16:0/18:0) + Coenzyme A; enzyme: 1-Acyl-sn-glycerol-3-phosphate acyltransferase epsilon (AGPAT5)
3. Cytidine triphosphate + PA(16:0/18:0) => Pyrophosphate + CDP-DG(16:0/18:0); enzyme: Phosphatidate cytidylyltransferase 2 (CDS2)
4. CDP-DG(16:0/18:0) + Glycerol 3-phosphate => PGP(16:0/18:0) + Cytidine monophosphate; enzyme: CDP-diacylglycerol--glycerol-3-phosphate 3-phosphatidyltransferase, mitochondrial (PGS1)

Proteins
Glycerol-3-phosphate dehydrogenase [NAD(+)], cytoplasmic (GPD1, P21695); 1-Acyl-sn-glycerol-3-phosphate acyltransferase epsilon (AGPAT5, Q9NUQ2); Phosphatidate cytidylyltransferase 2 (CDS2, O95674); CDP-diacylglycerol--glycerol-3-phosphate 3-phosphatidyltransferase, mitochondrial (PGS1, Q32NB8); Phosphatidylglycerophosphatase and protein-tyrosine phosphatase 1 (PTPMT1, Q8WUK0); Cardiolipin synthase (CRLS1, Q9UJA2); Glycerol-3-phosphate acyltransferase

Genes in the diagram
GPAM

Metabolites
CDP-DG(16:0/18:0); CDP-DG(20:4(5Z,8Z,11Z,14Z)/18:1(9Z)); Coenzyme A; Cytidine monophosphate; Cytidine triphosphate; Dihydroxyacetone phosphate; Glycerol 3-phosphate; Hydrogen Ion; LysoPA(16:0/0:0); NAD; NADH; PA(16:0/18:0); PG(16:0/16:0); PGP(16:0/18:0); Phosphate; Pyrophosphate; Stearoyl-CoA; Water

References
PMID 16678169, PMID 21173190, PMID 22409430, PMID 16460752, PMID 24549054, PMID 7772607, PMID 14702039, PMID 17974005